1581050.0 (lanl/friendlyNets): Reactions with no subsystem (part 2 of 2)
Organism: Corynebacterium sp. HMSC04H06
203 reactions and 184 genes.

- 1,2-diisohexadecanoyl-sn-glycerol 3-phosphate + CTP -> CDP-1,2-diisohexadecanoylglycerol + PPi + H+ in the cytosol. isohexadecanoyl-phosphatidate cytidylyltransferase (EC 2.7.7.41), encoded by WP_246819309.1.
- S-Adenosyl-L-methionine + Tetrahydropteroyltri-L-glutamate -> S-Adenosyl-homocysteine + 5-Methyltetrahydropteroyltri-L-glutamate + H+ in the cytosol. Methyltransferase (EC 2.1.1.-), encoded by WP_070767852.1.
- 1,2-ditetradec-7-enoyl-sn-glycerol 3-phosphate + CTP -> CDP-1,2-ditetradec-7-enoylglycerol + PPi + H+ in the cytosol. CDP-diacylglycerol synthetase (n-C14:1) (EC 2.7.7.41), encoded by WP_246819309.1.
- Menaquinone 8 + NADH + H+ -> Menaquinol 8 + NAD in the cytosol. NADH dehydrogenase (menaquinone-8 & 0 protons) (EC 1.6.5.3), encoded by WP_070768073.1.
- S-Dihydroorotate + Menaquinone 8 -> Orotate + Menaquinol 8 in the cytosol. dihydroorotic acid (menaquinone-8) (EC 1.3.3.1), encoded by WP_070768041.1.
- O2 + L-Malate -> H2O2 + Oxaloacetate in the cytosol. (S)-Malate:oxygen oxidoreductase (EC 1.1.3.3), encoded by WP_070769452.1.
- TTP + NAD -> dTDP + NADP + H+ in the cytosol. NAD kinase (dTTP) (EC 2.7.1.23), encoded by WP_070768123.1.
- gly-pro-L + H2O -> Glycine + L-Proline in the cytosol. methionyl aminopeptidase, encoded by WP_070769076.1 or WP_070767827.1 or WP_256381263.1 or WP_070769457.1 or WP_070768343.1 or WP_070769613.1.
- L-Proline + Ubiquinone-8 -> H+ + 1-Pyrroline-5-carboxylate + Ubiquinol-8 in the cytosol. proline oxidase (EC 1.5.1.2), encoded by WP_070768412.1.
- fa4 + ATP + CoA -> fa4coa + PPi + AMP in the cytosol. FACOAL150(anteiso) (EC 6.2.1.3), encoded by WP_246819258.1 or WP_070767981.1 or WP_070768914.1 or WP_246819257.1 or WP_070767789.1.
- 1,2-diisotetradecanoyl-sn-glycerol 3-phosphate + CTP -> CDP-1,2-diisotetradecanoylglycerol + PPi + H+ in the cytosol. isotetradecanoyl-phosphatidate cytidylyltransferase (EC 2.7.7.41), encoded by WP_246819309.1.
- L-Lactate + Ubiquinone-8 -> Ubiquinol-8 + Pyruvate in the cytosol. lactate oxidation (EC 1.1.2.3), encoded by WP_070768382.1.
- UTP + Pyruvate -> UDP + Phosphoenolpyruvate + H+ in the cytosol. UTP:pyruvate 2-O-phosphotransferase (EC 2.7.1.40), encoded by WP_070769544.1.
- Pyruvate + CTP -> Phosphoenolpyruvate + H+ + CDP in the cytosol. CTP:pyruvate 2-O-phosphotransferase (EC 2.7.1.40), encoded by WP_070769544.1.
- Pyruvate + 2-Hydroxyethyl-ThPP -> TPP + ALCTT in the cytosol. 2-Acetolactate pyruvate-lyase (carboxylating) (EC 2.2.1.6), no gene assigned.
- 2-Oxobutyrate + 2-Hydroxyethyl-ThPP <-> TPP + 2-Aceto-2-hydroxybutanoate in the cytosol. (S)-2-Aceto-2-hydroxybutanoate pyruvate-lyase (carboxylating) (EC 2.2.1.6), encoded by WP_070769661.1 and WP_083319278.1.
- Undecaprenyl-diphospho-N-acetylmuramoyl-(N-acetylglucosamine)-L-alanyl-D-glutamyl-L-lysyl-D-alanyl-D-alanine + ATP + NH3 -> Undecaprenyl-diphospho-N-acetylmuramoyl-(N-acetylglucosamine)-L-alanyl-D-glutaminyl-L-lysyl-D-alanyl-D-alanine + ADP + Phosphate + H+ in the cytosol. Undecaprenyl-diphospho-N-acetylmuramoyl-(N-acetylglucosamine)- (EC 6.3.1.2), encoded by WP_070767733.1 or WP_070767758.1 or WP_070768852.1.
- Inositol 1-phosphate <-> D-glucose-6-phosphate in the cytosol. myo-Inositol-1-phosphate synthase, encoded by WP_070768791.1.
- D-glucose-6-phosphate <-> D-fructose-6-phosphate in the cytosol. D-glucose-6-phosphate aldose-ketose-isomerase (EC 5.3.1.9), encoded by WP_070767907.1.
- D-mannose-6-phosphate <-> D-fructose-6-phosphate in the cytosol. D-mannose-6-phosphate aldose-ketose-isomerase (EC 5.3.1.8), encoded by WP_070767967.1.
- dATP + H+ + GMP <-> dADP + GDP in the cytosol. guanylate kinase (GMP:dATP), encoded by WP_070768355.1.
- -> RNA transcription in the cytosol. RNA transcription, encoded by (WP_070768172.1 or WP_070768173.1) and WP_070767833.1 and WP_070769516.1 and WP_246819220.1 and WP_070768227.1 and (WP_070768172.1 or WP_070768173.1) and WP_070769443.1.
- two linked disacharide pentapeptide and tetrapeptide murein units (uncrosslinked, middle of chain) + H2O <-> D-Alanine + two linked disacharide tetrapeptide murein units (uncrosslinked, middle of chain) in the cytosol. murein D,D-carboxypeptidase (murein5p4p) (periplasm) (EC 3.4.16.4), encoded by WP_070768673.1 or WP_070769230.1.
- two disacharide linked murein units, pentapeptide crosslinked tetrapeptide (A2pm->D-ala) (middle of chain) + H2O <-> D-Alanine + two disacharide linked murein units, tetrapeptide corsslinked tetrapeptide (A2pm->D-ala) (middle of chain) in the cytosol. murein D,D-carboxypeptidase (murein5px4p) (periplasm) (EC 3.4.16.4), encoded by WP_070768673.1 or WP_070769230.1.
- 45 ATP + 45 D-Alanine + Prenol-45n teichoic acid -> 45 PPi + 45 AMP + 90 H+ + Prenol-45n teichoic acid-alanine substituted in the cytosol. D-alanine-poly(phosphoribitol) ligase (EC 6.1.1.13), no gene assigned.
- 24 ATP + 24 D-Alanine + Stearoyllipoteichoic acid (n=24), linked, unsubstituted -> 24 PPi + 24 AMP + 48 H+ + Stearoyllipoteichoic acid (n=24), linked, D-alanine substituted in the cytosol. stearoyl-lipoteichoic acid synthesis (n=24), unlinked, D-alanine substituted, no gene assigned.
- two disacharide linked murein units, tetrapeptide corsslinked tetrapeptide (A2pm->D-ala) (middle of chain) + H2O <-> two linked disacharide tetrapeptide murein units (uncrosslinked, middle of chain) in the cytosol. murein D,D-endopeptidase (murein4px4p) (periplasm), encoded by WP_070768673.1 or WP_070769230.1.
- 1-tetradec-7-enoyl-sn-glycerol 3-phosphate + H2O -> tetradecenoate + 2 H+ + Glycerol-3-phosphate in the cytosol. Lysophospholipase L1 (2-acylglycerophosphotidate, n-C14:1) (periplasm) (EC 3.1.1.5), encoded by WP_070769453.1.
- 4 Cytochrome c2+ + O2 + 4 H+ -> 4 Cytochrome c3+ + 2 H2O in the cytosol. Ferrocytochrome-c:oxygen oxidoreductase (EC 1.7.2.1, 1.9.3.1), encoded by WP_070769620.1 or WP_070769688.1 or WP_070769619.1 or WP_210400109.1.
- 1,2-didodecanoyl-sn-glycerol 3-phosphate + CTP -> CDP-1,2-didodecanoylglycerol + PPi + H+ in the cytosol. CDP-diacylglycerol synthetase (n-C12:0) (EC 2.7.7.41), encoded by WP_246819309.1.
- Aminoacetaldehyde + H2O + NAD -> NADH + Glycine + 2 H+ in the cytosol. aldehyde dehydrogenase (aminoacetaldehyde, NAD), encoded by WP_070768404.1.
- Ala-Leu + H2O -> L-Leucine + L-Alanine in the cytosol. aminopeptidase (EC 3.4.13.18), encoded by WP_070769076.1 or WP_070767827.1 or WP_256381263.1 or WP_070769457.1 or WP_070768343.1 or WP_070769613.1.
- fa12 + ATP + CoA -> fa12coa + PPi + AMP in the cytosol. FACOAL170(anteiso) (EC 6.2.1.3), encoded by WP_246819258.1 or WP_070767981.1 or WP_070768914.1 or WP_246819257.1 or WP_070767789.1.
- -> Protein biosynthesis in the cytosol. Protein biosynthesis, encoded by (WP_070768325.1 and WP_070768708.1 and WP_070769600.1 and WP_070767894.1 and WP_070768645.1 and WP_070768170.1 and WP_070768197.1 and WP_070769059.1 and WP_070768215.1 and WP_070768213.1 and WP_070769728.1 and WP_070767893.1 and WP_070769320.1 and WP_070768304.1 and WP_070768224.1 and WP_070769167.1 and WP_070768333.1 and WP_070768200.1 and WP_070767890.1 and WP_070769319.1 and WP_040084843.1 and WP_003848085.1 and WP_070768976.1 and WP_070769166.1 and WP_070768194.1 and WP_070769093.1 and WP_070769333.1 and WP_070769379.1 and WP_070768203.1 and WP_070769025.1 and WP_035106118.1 and WP_070768785.1 and WP_070769227.1 and WP_070768196.1 and WP_070768977.1 and WP_070768205.1 and WP_210400075.1 and WP_070768216.1 and WP_070768861.1 and WP_070768195.1 and WP_070768772.1 and WP_005279910.1 and WP_070768335.1 and WP_070768199.1 and WP_070768361.1 and WP_070769038.1 and WP_070768202.1 and WP_070769139.1 and WP_070768168.1 and WP_070768212.1 and WP_070768211.1 and WP_210400092.1 and WP_003847162.1 and WP_070768185.1 and WP_070769323.1 and WP_070768484.1 and WP_070768214.1 and WP_070768228.1 and WP_070768226.1 and WP_083319277.1 and WP_070767891.1 and WP_070767892.1 and WP_070768184.1 and WP_070769322.1 and WP_070768225.1 and WP_070768198.1 and WP_070768252.1 and WP_070768201.1 and WP_070769060.1 and WP_070768204.1) or WP_070768237.1 or WP_070769573.1 or WP_070768167.1.
- Tetradecenoyl-CoA + H2O -> CoA + 2 H+ + tetradecenoate in the cytosol. fatty-acid-CoA thioesterase (tetradecenoate), encoded by WP_070768311.1.
- GDP-L-rhamnose + NADP <-> GDP-4-oxo-L-rhamnose + NADPH + H+ in the cytosol. dTDP-6-deoxy-L-mannose:NADP+ 4-oxidoreductase (EC 1.1.1.133), encoded by WP_070767975.1.
- Glyoxalate + H2O + NAD <-> Oxalate + NADH + 2 H+ in the cytosol. aldehyde dehydrogenase (glyoxylate, NAD), encoded by WP_070768404.1.
- trans-Octodec-2-enoyl-ACP + NADPH + H+ -> Octodecanoyl-ACP + NADP in the cytosol. Octodecanoyl-ACP:NADP+ oxidoreductase (A-specific) (EC 1.3.1.0), encoded by WP_070769668.1 or WP_070768897.1.
- 1,2-dihexadec-9-enoyl-sn-glycerol 3-phosphate + CTP -> CDP-1,2-dihexadec-9-enoylglycerol + PPi + H+ in the cytosol. CDP-diacylglycerol synthetase (n-C16:1) (EC 2.7.7.41), encoded by WP_246819309.1.
- 1,2-dianteisopentadecanoyl-sn-glycerol 3-phosphate + CTP -> PPi + H+ + CDP-1,2-dianteisopentadecanoylglycerol in the cytosol. anteisopentadecanoyl-phosphatidate cytidylyltransferase (EC 2.7.7.41), encoded by WP_246819309.1.
- N-Acetyl-D-glucosamine(anhydrous)N-Acetylmuramyl-tripeptide + H2O <-> L-alanine-D-glutamate-meso-2,6-diaminoheptanedioate + N-Acetyl-D-glucosamine(anhydrous)N-Acetylmuramic acid in the cytosol. N-Acetyl-D-glucosamine(anhydrous)N-Acetylmuramyl-tripeptide amidase, encoded by WP_070768481.1.
- 1,6-anhydrous-N-Acetylmuramyl-tripeptide + H2O <-> 1,6-anhydrous-N-Acetylmuramate + L-alanine-D-glutamate-meso-2,6-diaminoheptanedioate in the cytosol. anhydrous-N-Acetylmuramyl-tripeptide amidase, encoded by WP_070768481.1.
- 1,6-anhydrous-N-Acetylmuramyl-tetrapeptide + H2O <-> L-alanine-D-glutamate-meso-2,6-diaminoheptanedioate-D-alanine + 1,6-anhydrous-N-Acetylmuramate in the cytosol. anhydrous-N-Acetylmuramyl-tetrapeptide amidase, encoded by WP_070768481.1.
- N-Acetyl-D-glucosamine(anhydrous)N-Acetylmuramyl-tetrapeptide + H2O <-> L-alanine-D-glutamate-meso-2,6-diaminoheptanedioate-D-alanine + N-Acetyl-D-glucosamine(anhydrous)N-Acetylmuramic acid in the cytosol. N-Acetyl-D-glucosamine(anhydrous)N-Acetylmuramyl-tetrapeptide amidase, encoded by WP_070768481.1.
- 2-Acyl-sn-glycero-3-phosphoglycerol tetradec-7-enoyl + H2O -> H+ + Glycerophosphoglycerol + tetradecenoate in the cytosol. Lysophospholipase L2 (2-acylglycerophosphoglycerol, n-C14:1) (EC 3.1.1.5), encoded by WP_070769453.1.
- fe3 [extracellular space] + H2O [cytosol] + ATP [cytosol] + 2 Citrate [extracellular space] -> fe3 [cytosol] + ADP [cytosol] + Phosphate [cytosol] + H+ [cytosol] + 2 Citrate [cytosol]. iron (III) dicitrate transport via ABC system, encoded by WP_210400091.1.
- L-Malate + Menaquinone 8 -> Oxaloacetate + Menaquinol 8 in the cytosol. Malate dehydrogenase (menaquinone 8 as acceptor) (EC 1.1.99.16), encoded by WP_070769452.1.
- Adenosine 3-5-bisphosphate + H2O -> Phosphate + AMP in the cytosol. Adenosine 3',5'-bisphosphate 3'-phosphohydrolase (EC 3.1.3.7), encoded by WP_070769369.1.
- NADH + H2O2 + H+ -> 2 H2O + NAD in the cytosol. NADH:hydrogen-peroxide oxidoreductase (EC 1.11.1.1), encoded by WP_070768446.1.
- H2O + 1,3-Bisphospho-D-glycerate -> Phosphate + H+ + 3-Phosphoglycerate in the cytosol. 3-Phospho-D-glyceroyl phosphate phosphohydrolase (EC 3.6.1.7), encoded by WP_070769513.1.
- Myristoyl-CoA + H2O -> CoA + H+ + Myristic acid in the cytosol. myristoyl-CoA hydrolase (EC 3.1.2.2), encoded by WP_070768311.1.
- Octadecenoyl-ACP + H+ + 1-octadec-11-enoyl-sn-glycerol 3-phosphate -> 1,2-dioctadec-11-enoyl-sn-glycerol 3-phosphate + ACP in the cytosol. 1-octadec-7-enoyl-sn-glycerol 3-phosphate O-acyltransferase (n-C18:1) (EC 2.3.1.51), encoded by WP_070769628.1 or WP_070768253.1.
- CTP + 1,2-dioctadec-11-enoyl-sn-glycerol 3-phosphate -> PPi + H+ + CDP-1,2-dioctadec-11-enoylglycerol in the cytosol. CDP-diacylglycerol synthetase (n-C18:1) (EC 2.7.7.41), encoded by WP_246819309.1.
- 1,2-dianteisoheptadecanoyl-sn-glycerol 3-phosphate + CTP -> CDP-1,2-dianteisoheptadecanoylglycerol + PPi + H+ in the cytosol. anteisoheptadecanoyl-phosphatidate cytidylyltransferase (EC 2.7.7.41), encoded by WP_246819309.1.
- hexadecanoyl-acp + Malonyl-acyl-carrierprotein- -> CO2 + ACP + 3-Oxooctodecanoyl-ACP in the cytosol. 3-Oxooctodecanoyl-ACP:malonyl-[acyl-carrier-protein] C-acyltransferase (decarboxylating) (EC 2.3.1.0), encoded by WP_070769668.1 or WP_070768897.1.
- 3-Oxooctodecanoyl-ACP + NADPH + H+ <-> 3-Hydroxyoctodecanoyl-ACP + NADP in the cytosol. 3-Hydroxyoctodecanoyl-ACP:NADP+ oxidoreductase (EC 1.1.1.0), encoded by WP_070769668.1 or WP_070768897.1.
- 2 NO + NADH + 2 O2 -> 2 Nitrate + NAD + H+ in the cytosol. nitric oxide, NAD(P)H2:oxygen oxidoreductase (EC 1.14.12.17), encoded by WP_070768401.1.
- L-Lactate + Menaquinone 8 -> Pyruvate + Menaquinol 8 in the cytosol. L-Lactate dehydrogenase (menaquinone) (EC 1.1.2.3), encoded by WP_070768382.1.
- 2-Acyl-sn-glycero-3-phosphoethanolamine tetradec-7-enoyl + H2O -> H+ + Glycerophosphoethanolamine + tetradecenoate in the cytosol. Lysophospholipase L2 (2-acylglycerophosphoethanolamine, n-C14:1) (EC 3.1.1.5), encoded by WP_070769453.1.
- fa1 + ATP + CoA -> fa1coa + PPi + AMP in the cytosol. FACOAL140(ISO) (EC 6.2.1.3), encoded by WP_246819258.1 or WP_070767981.1 or WP_070768914.1 or WP_246819257.1 or WP_070767789.1.
- 1,2-dihexadecanoyl-sn-glycerol 3-phosphate + CTP -> PPi + H+ + CDP-1,2-dihexadecanoylglycerol in the cytosol. CDP-diacylglycerol synthetase (n-C16:0) (EC 2.7.7.41), encoded by WP_246819309.1.
- NADPH + 2 O2 + 2 NO -> NADP + H+ + 2 Nitrate in the cytosol. nitric oxide, NADPH2:oxygen oxidoreductase (EC 1.14.12.17), encoded by WP_070768401.1.
- Isopentenyldiphosphate + pendp -> PPi + H+ + all-trans-Hexaprenyl diphosphate in the cytosol. PPTT (EC 2.5.1.-, 2.5.1.33), encoded by WP_070768164.1.
- all-trans-Hexaprenyl diphosphate + Isopentenyldiphosphate -> all-trans-Heptaprenyl diphosphate + PPi + H+ in the cytosol. trans-hexaprenyltranstransferase (EC 2.5.1.-, 2.5.1.30), encoded by WP_070768164.1.
- Isopentenyldiphosphate + all-trans-Heptaprenyl diphosphate -> PPi + H+ + Farnesylfarnesylgeraniol in the cytosol. rxn12008 (EC 2.5.1.-), no gene assigned.
- Isopentenyldiphosphate + Farnesylfarnesylgeraniol -> Solanesyl diphosphate + PPi + H+ in the cytosol. (E)-octaprenyl-diphosphate:isopentenyl-diphosphate octaprenyltranstransferase (EC 2.5.1.-, 2.5.1.84, 2.5.1.85), encoded by WP_070768164.1.
- Quinol + 2 NO <-> Chinone + Nitrous oxide + H2O in the cytosol. Nitrous-oxide:(acceptor) oxidoreductase (NO-forming) (EC 1.7.99.7), encoded by WP_070769211.1.
- H2O + Glycerone-phosphate -> Phosphate + Glycerone in the cytosol. Glycerone phosphate phosphohydrolase (alkaline optimum) (EC 3.1.3.1, 3.1.3.2), encoded by WP_083319154.1.
- fa11 + ATP + CoA -> fa11coa + PPi + AMP in the cytosol. FACOAL170(ISO) (EC 6.2.1.3), encoded by WP_246819258.1 or WP_070767981.1 or WP_070768914.1 or WP_246819257.1 or WP_070767789.1.
- H2O + H+ + L-2-Lysophosphatidylethanolamine -> Glycerophosphoethanolamine + ocdca in the cytosol. Lysophospholipase L1 (2-acylglycerophosphoethanolamine, n-C18:0) (periplasm) (EC 3.1.1.5), encoded by WP_070769453.1.
- fa3 + ATP + CoA -> fa3coa + PPi + AMP in the cytosol. FACOAL150(ISO) (EC 6.2.1.3), encoded by WP_246819258.1 or WP_070767981.1 or WP_070768914.1 or WP_246819257.1 or WP_070767789.1.
- 1,2-diisopentadecanoyl-sn-glycerol 3-phosphate + CTP -> PPi + H+ + CDP-1,2-diisopentadecanoylglycerol in the cytosol. isopentadecanoyl-phosphatidate cytidylyltransferase (EC 2.7.7.41), encoded by WP_246819309.1.
- NAD + Dihydrolipoamide <-> NADH + H+ + Lipoamide in the cytosol. Dihydrolipoamide:NAD+ oxidoreductase (EC 1.8.1.4), encoded by WP_070767971.1.
- 2-tetradec-7-enoyl-sn-glycerol 3-phosphate + H2O -> 2 H+ + Glycerol-3-phosphate + tetradecenoate in the cytosol. Lysophospholipase L2 (2-acylglycerophosphotidate, n-C14:1) (EC 3.1.1.5), encoded by WP_070769453.1.
- three disacharide linked murein units (tetrapeptide crosslinked tetrapeptide (A2pm->D-ala) & tetrapeptide corsslinked tetrapeptide (A2pm->D-ala)) (middle of chain) + H2O <-> three disacharide linked murein units (tetrapeptide crosslinked tetrapeptide (A2pm->D-ala), one uncrosslinked tetrapaptide) (middle of chain) in the cytosol. murein D,D-endopeptidase (murein4px4px4p) (periplasm), encoded by WP_070768673.1 or WP_070769230.1.
- ATP + NH3 + Undecaprenyl-diphospho-N-acetylmuramoyl--N-acetylglucosamine-L-ala-D-glu-meso-2-6-diaminopimeloyl-D-ala-D-ala -> Undecaprenyl-diphospho-N-acetylmuramoyl-(N-acetylglucosamine)-L-alanyl-D-glutaminyl-meso-2,6-diaminopimeloyl-D-alanyl-D-alanine + ADP + Phosphate + H+ in the cytosol. Undecaprenyl-diphospho-N-acetylmuramoyl-(N-acetylglucosamine)- (EC 6.3.1.2), encoded by WP_070767733.1 or WP_070767758.1 or WP_070768852.1.
- Glycogen + Phosphate <-> glycogen(n-1) + Glucose-1-phosphate in the cytosol. 1,4-alpha-glucan-branching enzyme, encoded by WP_070769523.1.
- Maltopentaose + Phosphate <-> Glucose-1-phosphate + Maltotetraose in the cytosol. Maltodextrin phosphorylase (maltopentaose), encoded by WP_070769523.1.
- Maltohexaose + Phosphate <-> Glucose-1-phosphate + Maltopentaose in the cytosol. Maltodextrin phosphorylase (maltohexaose), encoded by WP_070769523.1.
- Triphosphate + AMP <-> ADP + PPi in the cytosol. adenylate kinase (Inorganic triphosphate), encoded by WP_070768221.1.
- Acetamide + H2O -> NH3 + Acetate in the cytosol. Acetamide amidohydrolase (EC 3.5.1.4), encoded by WP_070768429.1.
- Protein dithiol + NADP <-> Protein disulfide + NADPH + H+ in the cytosol. protein-dithiol:NADP+ oxidoreductase (EC 1.8.1.8), encoded by WP_070768794.1 or WP_070769701.1 or WP_070767879.1 or WP_070769462.1 or WP_246819303.1.
- Cystathionine + H2O -> NH3 + Pyruvate + Homocysteine in the cytosol. Cystathionine L-homocysteine-lyase (deaminating) (EC 4.4.1.8), encoded by WP_070767784.1.
- 1,2-diisoheptadecanoyl-sn-glycerol 3-phosphate + CTP -> PPi + H+ + CDP-1,2-diisoheptadecanoylglycerol in the cytosol. isoheptadecanoyl-phosphatidate cytidylyltransferase (EC 2.7.7.41), encoded by WP_246819309.1.
- H2O + TTP -> PPi + 2 H+ + dTMP in the cytosol. Nucleoside triphosphate pyrophosphorylase (dttp) (EC 3.6.1.-), encoded by WP_070769559.1.
- 3 (2,3-Dihydroxybenzoyl)adenylate + 3 (L-Seryl)adenylate <-> Enterobactin + 6 AMP + 9 H+ in the cytosol. enterochelin synthase, encoded by WP_070768488.1.
- 5-Hydroxyisourate + H2O -> CO2 + H+ + (R)-Allantoin in the cytosol. rxn04132, no gene assigned.
- H2O + 5-Hydroxyisourate -> Allantoin + CO2 + H+ in the cytosol. rxn04133, no gene assigned.
- NH3 + Glyoxalate -> Iminoglycine + H2O in the cytosol. RXN-13329, no gene assigned.
- Enterobactin + fe3 -> Fe-enterochlin in the extracellular space. enterobactin Fe(III) binding (spontaneous), no gene assigned.
- 30 UDP-N-acetyl-D-galactosamine + H2O + 30 UDP-glucose -> 30 UDP + 30 H+ + 30 UMP + tcam in the cytosol. TECA4S, no gene assigned.
- 1,2-Diacyl-sn-glycerol dioctadecanoyl + UDP-glucose -> Monoglucosyl-1,2 distearoylglycerol + UDP in the cytosol. stearoyl-UDP-glucosyltransferase (monoglucosyl), no gene assigned.
- UDP-glucose + Monoglucosyl-1,2 distearoylglycerol -> UDP + Diglucosyl-1,2 distearoylglycerol in the cytosol. stearoyl-UDP-glucosyltransferase (diglucosyl), no gene assigned.
- 24 CDPglycerol + Diglucosyl-1,2 distearoylglycerol -> 24 CMP + 24 H+ + Stearoyllipoteichoic acid (n=24), linked, unsubstituted in the cytosol. stearoyl-lipoteichoic acid synthesis (n=24), linked, unsubstituted (EC 2.7.8.12), no gene assigned.
- 24 UDP-N-acetylglucosamine + Stearoyllipoteichoic acid (n=24), linked, unsubstituted -> 24 UDP + Stearoyllipoteichoic acid (n=24), linked, N-acetyl-D-glucosamine in the cytosol. stearoyl-lipoteichoic acid synthesis (n=24), linked, N-acetylglucosamine substituted (EC 2.7.8.-), no gene assigned.
- 24 UDP-glucose + Stearoyllipoteichoic acid (n=24), linked, unsubstituted -> 24 UDP + Stearoyllipoteichoic acid (n=24), linked, glucose substituted in the cytosol. stearoyl-lipoteichoic acid synthesis (n=24), linked, glucose substituted (EC 2.4.1.52), no gene assigned.
- ATP + 1,2-Diacyl-sn-glycerol dioctadecanoyl -> ADP + 1,2-dioctadecanoyl-sn-glycerol 3-phosphate in the cytosol. diacylglycerol kinase (n-C18:0) (EC 2.7.1.107), no gene assigned.
- 1,2-dioctadecanoyl-sn-glycerol 3-phosphate + CTP -> CDP-1,2-dioctadecanoylglycerol + PPi + H+ in the cytosol. CDP-diacylglycerol synthetase (n-C18:0) (EC 2.7.7.41), encoded by WP_246819309.1.
- 45 CDPglycerol + N-Acetyl-beta-D-mannosaminyl-1,4-N-acetyl-D- glucosaminyldiphosphoundecaprenol -> 45 CMP + 45 H+ + Prenol-45n teichoic acid in the cytosol. CDP-glycerol:poly(glycerophosphate) glycerophosphotransferase (EC 2.7.8.12), no gene assigned.
- 45 UDP-glucose + Prenol-45n teichoic acid -> 45 UDP + Prenol-45n teichoic acid-glucose substituted in the cytosol. Poly(glycerol-phosphate) alpha-glucosyltransferase (EC 2.4.1.52), no gene assigned.
- 5-Amino-6--5-phosphoribitylaminouracil + 4--1-D-Ribitylamino-5-aminouracil -> Phosphate + 2 6-7-Dimethyl-8--1-D-ribityllumazine in the cytosol. riboflavin synthase alpha chain, no gene assigned.
- H2O + (2R)-2-azaniumyl-4-{[(2R)-2-azaniumyl-2-carboxylatoethyl]sulfanyl}butanoate -> L-Cysteine + L-Homoserine in the cytosol. CYSTATHIONASE-RXN, no gene assigned.
- Phosphate + Trehalose 6-phosphate -> 6-O-phosphonato-alpha-D-glucopyranose + beta-D-Glucose 1-phosphate in the cytosol. trehalose 6-phosphate:phosphate b-D-glucosyltransferase (EC 2.4.1.216), no gene assigned.
- NADP + 6-O-phosphonato-alpha-D-glucopyranose -> NADPH + H+ + 6-phospho-D-glucono-1-5-lactone in the cytosol. D-glucose-6-phosphate:NADP+ 1-oxidoreductase (EC 1.1.1.49), no gene assigned.
- NAD + Glycolaldehyde -> NADH + Glycolate in the cytosol. GLYCOLALD-DEHYDROG-RXN, no gene assigned.
- Chlorophyll b + NADP -> 7(1)-Hydroxychlorophyll a + NADPH + O2 in the cytosol. RXN-7678, no gene assigned.
- H2CO3 + Holo-[carboxylase] + ATP -> Carboxybiotin-carboxyl-carrier protein + ADP + Phosphate + H+ in the cytosol. biotin-carboxyl-carrier-protein:carbon-dioxide ligase (ADP-forming) (EC 6.3.4.14), encoded by (WP_070769266.1 or WP_070769246.1) and (WP_070769266.1 or WP_070769246.1).
- Acetyl-CoA + Carboxybiotin-carboxyl-carrier protein -> Malonyl-CoA + Holo-[carboxylase] in the cytosol. Acetyl-CoA:carbon-dioxide ligase (ADP-forming) (EC 6.4.1.2), encoded by WP_070769250.1 and WP_070769250.1.
- 2-Demethylmenaquinone 8 + NADH + H+ -> NAD + 2-Demethylmenaquinol 8 in the cytosol. quinone reductase (EC 1.6.5.2, 1.6.5.3), encoded by WP_070768073.1.
- Fumarate + 2-Demethylmenaquinol 8 -> Succinate + 2-Demethylmenaquinone 8 in the cytosol. fumarate reductase (EC 1.3.99.1), no gene assigned.